AGORA2 Staphylococcus aureus subsp aureus MRSA252: Terpenoid backbone biosynthesis
Organism: Staphylococcus aureus subsp aureus MRSA252
8 reactions and 5 genes.

1. 1-deoxy-D-xylulose 5-phosphate synthase, EC 4.1.3.37
   Glyceraldehyde 3-phosphate + H+ + Pyruvate -> CO2 + 1-deoxy-D-xylulose 5-phosphate  (cytosol)

2. geranylgeranyltranstransferase, EC 2.5.1.81
   2-trans,6-trans,10-trans-geranylgeranyl diphosphate(3-) + Isopentenyl diphosphate -> all-trans-Pentaprenyl diphosphate + Diphosphate  (cytosol)
   Genes: SAR_RS07560 or SAR_RS07570

3. trans-pentaprenyltranstransferase, EC 2.5.1.90
   Isopentenyl diphosphate + all-trans-Pentaprenyl diphosphate -> all-trans-Hexaprenyl diphosphate + Diphosphate  (cytosol)
   Genes: SAR_RS07560 or SAR_RS07570

4. trans-hexaprenyltranstransferase, EC 2.5.1.30
   all-trans-Hexaprenyl diphosphate + Isopentenyl diphosphate -> all-trans-Heptaprenyl diphosphate + Diphosphate  (cytosol)
   Genes: SAR_RS07570 and SAR_RS07560

5. all-trans-Heptaprenyltransferase, EC 2.5.1.90
   all-trans-Heptaprenyl diphosphate + Isopentenyl diphosphate -> all-trans-Octaprenyl diphosphate + Diphosphate  (cytosol)

6. 2-C-methyl-D-erythritol 4-phosphate cytidylyltransferase, EC 2.7.7.60
   2-C-methyl-D-erythritol 4-phosphate + CTP + H+ -> 4-(cytidine 5-diphospho)-2-C-methyl-D-erythritol + Diphosphate  (cytosol)
   Genes: SAR_RS01255 or SAR_RS01230

7. 4-(cytidine 5-diphospho)-2-C-methyl-D-erythritol kinase, EC 2.7.1.148
   4-(cytidine 5-diphospho)-2-C-methyl-D-erythritol + ATP -> 2-phospho-4-(cytidine 5-diphospho)-2-C-methyl-D-erythritol + ADP + H+  (cytosol)
   Genes: SAR_RS02500

8. prenyl transferase, EC 2.5.1.30
   Farnesyl diphosphate + 4 Isopentenyl diphosphate -> all-trans-Heptaprenyl diphosphate + 4 Diphosphate  (cytosol)